Transport, Outer Membrane Porin in an organism or community that the file does not name (part 1 of 2)
Subsystem of P2_D5 (Mvgnu/glyclact), a genome-scale metabolic model of an organism or community that the file does not name. It holds 282 reactions and 12 genes.
The model file names no subsystems; reactions are grouped by the subsystem or pathway that their identifiers have in BiGG, VMH, KEGG or MetaCyc, so a group may be only a fragment of its pathway.

reaction | equation | compartment | EC | gene rule | PMID
12PPDRtex: (R)-Propane-1,2-diol transport via diffusion (extracellular to periplasm) | (R)-Propane-1,2-diol [extracellular space] <-> (R)-Propane-1,2-diol [periplasm] | several | - | NAIGPMMC_02550 or NAIGPMMC_03342 or NAIGPMMC_03527 or NAIGPMMC_04223 | -
23CAMPtex: 23cAMP transport via diffusion (extracellular to periplasm) | 2',3'-Cyclic AMP [extracellular space] <-> 2',3'-Cyclic AMP [periplasm] | several | - | NAIGPMMC_02550 or NAIGPMMC_03342 or NAIGPMMC_03527 or NAIGPMMC_04223 | -
23CCMPtex: 23cCMP transport via diffusion (extracellular to periplasm) | 2',3'-Cyclic CMP [extracellular space] <-> 2',3'-Cyclic CMP [periplasm] | several | - | NAIGPMMC_02550 or NAIGPMMC_03342 or NAIGPMMC_03527 or NAIGPMMC_04223 | -
23CGMPtex: 23cGMP transport via diffusion (extracellular to periplasm) | 2',3'-Cyclic GMP [extracellular space] <-> 2',3'-Cyclic GMP [periplasm] | several | - | NAIGPMMC_02550 or NAIGPMMC_03342 or NAIGPMMC_03527 or NAIGPMMC_04223 | -
23CUMPtex: 23cUMP transport via diffusion (extracellular to periplasm) | 2',3'-Cyclic UMP [extracellular space] <-> 2',3'-Cyclic UMP [periplasm] | several | - | NAIGPMMC_02550 or NAIGPMMC_03342 or NAIGPMMC_03527 or NAIGPMMC_04223 | -
23DAPPAtex: 2,3-diaminopropionate transport via diffusion | 2,3-diaminopropionate [extracellular space] <-> 2,3-diaminopropionate [periplasm] | several | - | NAIGPMMC_02550 or NAIGPMMC_03342 or NAIGPMMC_03527 or NAIGPMMC_04223 | -
26DAHtex: Meso-2,6-Diaminoheptanedioate transport via diffusion (extracellular to periplasm) | Meso-2,6-Diaminoheptanedioate [extracellular space] <-> Meso-2,6-Diaminoheptanedioate [periplasm] | several | - | NAIGPMMC_02550 or NAIGPMMC_03342 or NAIGPMMC_03527 or NAIGPMMC_04223 | -
2PGtex: D Glycerate 2 phosphate transport via diffusion extracellular to periplasm | D-Glycerate 2-phosphate [extracellular space] <-> D-Glycerate 2-phosphate [periplasm] | several | - | NAIGPMMC_03342 or NAIGPMMC_03527 or NAIGPMMC_04223 | -
34dhpactex: Dihydroxyphenylacetaldehyde transport via diffusion (extracellular to periplasm) | 3,4-Dihydroxyphenylacetaldehyde [extracellular space] <-> 3,4-Dihydroxyphenylacetaldehyde [periplasm] | several | - | NAIGPMMC_02550 or NAIGPMMC_03342 or NAIGPMMC_03527 or NAIGPMMC_04223 | -
3AMPtex: 3AMP transport via diffusion (extracellular to periplasm) | 3 AMP [extracellular space] <-> 3 AMP [periplasm] | several | - | NAIGPMMC_02550 or NAIGPMMC_03342 or NAIGPMMC_03527 or NAIGPMMC_04223 | -
3CMPtex: 3CMP transport via diffusion (extracellular to periplasm) | 3 CMP [extracellular space] <-> 3 CMP [periplasm] | several | - | NAIGPMMC_02550 or NAIGPMMC_03342 or NAIGPMMC_03527 or NAIGPMMC_04223 | -
3GMPtex: 3GMP transport via diffusion (extracellular to periplasm) | Guanosine 3 phosphate [extracellular space] <-> Guanosine 3 phosphate [periplasm] | several | - | NAIGPMMC_02550 or NAIGPMMC_03342 or NAIGPMMC_03527 or NAIGPMMC_04223 | -
3PEPTtex: LalaDgluMdap (tripeptide) transport via diffusion (extracellular to periplasm) | L-alanine-D-glutamate-meso-2,6-diaminoheptanedioate [extracellular space] <-> L-alanine-D-glutamate-meso-2,6-diaminoheptanedioate [periplasm] | several | - | NAIGPMMC_02550 or NAIGPMMC_03342 or NAIGPMMC_03527 or NAIGPMMC_04223 | -
3PGtex: 3 Phospho D glycerate transport via diffusion extracellular to periplasm | 3-Phospho-D-glycerate [extracellular space] <-> 3-Phospho-D-glycerate [periplasm] | several | - | NAIGPMMC_03342 or NAIGPMMC_03527 or NAIGPMMC_04223 | -
3UMPtex: 3UMP transport via diffusion (extracellular to periplasm) | 3 UMP [extracellular space] <-> 3 UMP [periplasm] | several | - | NAIGPMMC_02550 or NAIGPMMC_03342 or NAIGPMMC_03527 or NAIGPMMC_04223 | -
3hoxpactex: 3 hydroxyphenylacetic acid transport via diffusion extracellular to periplasm | 3 Hydroxyphenylacetic acid C8H8O3 [extracellular space] <-> 3 Hydroxyphenylacetic acid C8H8O3 [periplasm] | several | - | NAIGPMMC_02550 or NAIGPMMC_03527 or NAIGPMMC_04223 | -
4HBAtex: 4-hydroxy-benzyl alcohol transport via diffusion (extracellular to periplasm) | 4-Hydroxy-benzyl alcohol [extracellular space] <-> 4-Hydroxy-benzyl alcohol [periplasm] | several | - | NAIGPMMC_00321 or NAIGPMMC_02634 | -
4HOXPACDtex: 4-hydroxyphenylacetaldehyde transport via diffusion (extracellular to periplasm) | 4-Hydroxyphenylacetaldehyde [extracellular space] <-> 4-Hydroxyphenylacetaldehyde [periplasm] | several | - | NAIGPMMC_02550 or NAIGPMMC_03342 or NAIGPMMC_03527 or NAIGPMMC_04223 | -
4PEPTtex: LalaDgluMdapDala (pentapeptide) transport via diffusion (extracellular to periplasm) | L-alanine-D-glutamate-meso-2,6-diaminoheptanedioate-D-alanine [extracellular space] <-> L-alanine-D-glutamate-meso-2,6-diaminoheptanedioate-D-alanine [periplasm] | several | - | NAIGPMMC_02550 or NAIGPMMC_03342 or NAIGPMMC_03527 or NAIGPMMC_04223 | -
5DGLCNtex: 5-Dehydro-D-gluconate transport via diffusion (extracellular to periplasm) | 5-Dehydro-D-gluconate [extracellular space] <-> 5-Dehydro-D-gluconate [periplasm] | several | - | NAIGPMMC_02550 or NAIGPMMC_03342 or NAIGPMMC_03527 or NAIGPMMC_04223 | -
5MTRtex: 5-Methylthio-D-ribose transport via proton diffusion (extracellular to periplasm) | 5-Methylthio-D-ribose [extracellular space] <-> 5-Methylthio-D-ribose [periplasm] | several | - | NAIGPMMC_02550 or NAIGPMMC_03527 or NAIGPMMC_04223 | -
ABUTtex: 4-aminobutyrate transport via diffusion (extracellular to periplasm) | 4-Aminobutanoate [extracellular space] <-> 4-Aminobutanoate [periplasm] | several | - | NAIGPMMC_02550 or NAIGPMMC_03342 or NAIGPMMC_03527 or NAIGPMMC_04223 | -
ACACtex: Acetoacetate transport via diffusion (extracellular to periplasm) | Acetoacetate [extracellular space] <-> Acetoacetate [periplasm] | several | - | NAIGPMMC_02550 or NAIGPMMC_03342 or NAIGPMMC_03527 or NAIGPMMC_04223 | -
ACALDtex: Acetaldehyde transport via diffusion (extracellular to periplasm) | Acetaldehyde [extracellular space] <-> Acetaldehyde [periplasm] | several | - | NAIGPMMC_02550 or NAIGPMMC_03342 or NAIGPMMC_03527 or NAIGPMMC_04223 | -
ACGAL1Ptex: N-acetyl-D-galactosamine 1-phosphate transport via diffusion (extracellular to periplasm) | N-Acetyl-D-galactosamine 1-phosphate [extracellular space] <-> N-Acetyl-D-galactosamine 1-phosphate [periplasm] | several | - | NAIGPMMC_02550 or NAIGPMMC_03342 or NAIGPMMC_03527 or NAIGPMMC_04223 | -
ACGALtex: N-acetyl-D-galactosamine transport via diffusion (extracellular to periplasm) | N-Acetyl-D-galactosamine [extracellular space] <-> N-Acetyl-D-galactosamine [periplasm] | several | - | NAIGPMMC_02550 or NAIGPMMC_03342 or NAIGPMMC_03527 or NAIGPMMC_04223 | -
ACGAM1Ptex: N-acetyl-D-glucosamine 1-phosphate transport via diffusion (extracellular to periplasm) | N-Acetyl-D-glucosamine 1-phosphate [extracellular space] <-> N-Acetyl-D-glucosamine 1-phosphate [periplasm] | several | - | NAIGPMMC_02550 or NAIGPMMC_03342 or NAIGPMMC_03527 or NAIGPMMC_04223 | -
ACGAtex: N-Acetyl-D-glucosamine transport via diffusion (extracellular to periplasm) | N-Acetyl-D-glucosamine [extracellular space] <-> N-Acetyl-D-glucosamine [periplasm] | several | - | NAIGPMMC_02550 or NAIGPMMC_03342 or NAIGPMMC_03527 or NAIGPMMC_04223 | -
ACMANAtex: N-acetyl-D-mannosamine transport via diffusion (extracellular to periplasm) | N-Acetyl-D-mannosamine [extracellular space] <-> N-Acetyl-D-mannosamine [periplasm] | several | - | NAIGPMMC_02550 or NAIGPMMC_03342 or NAIGPMMC_03527 or NAIGPMMC_04223 | -
ACMUMtex: N-acetylmuramate transport via diffusion (extracellular to periplasm) | N-Acetylmuramate [extracellular space] -> N-Acetylmuramate [periplasm] | several | - | NAIGPMMC_02550 or NAIGPMMC_03342 or NAIGPMMC_03527 or NAIGPMMC_04223 | -
ACONCtex: Cisaconitat transport via diffusion extracellular to periplasm | Cis-Aconitate [extracellular space] <-> Cis-Aconitate [periplasm] | several | - | NAIGPMMC_03342 or NAIGPMMC_03527 or NAIGPMMC_04223 | -
ACSERtex: O-Acetyl-L-serine transport via diffusion (extracellular to periplasm) | O-Acetyl-L-serine [extracellular space] <-> O-Acetyl-L-serine [periplasm] | several | - | NAIGPMMC_02550 or NAIGPMMC_03342 or NAIGPMMC_03527 or NAIGPMMC_04223 | -
ACtex: Acetate transport via diffusion (extracellular to periplasm) | Acetate [extracellular space] <-> Acetate [periplasm] | several | - | NAIGPMMC_00321 or NAIGPMMC_02550 or NAIGPMMC_02634 or NAIGPMMC_03342 or NAIGPMMC_03527 or NAIGPMMC_04223 | -
ADEtex: Adenine transport via diffusion (extracellular to periplasm) | Adenine [extracellular space] <-> Adenine [periplasm] | several | - | NAIGPMMC_02550 or NAIGPMMC_03342 or NAIGPMMC_03527 or NAIGPMMC_04223 | -
AEPtex: AEP transport via diffusion extracellular to periplasm | 2-Aminoethylphosphonate [extracellular space] <-> 2-Aminoethylphosphonate [periplasm] | several | - | NAIGPMMC_03342 or NAIGPMMC_03527 or NAIGPMMC_04223 | -
AGMtex: Agmatine transport via diffusion (extracellular to periplasm) | Agmatine [extracellular space] <-> Agmatine [periplasm] | several | - | NAIGPMMC_02550 or NAIGPMMC_03342 or NAIGPMMC_03527 or NAIGPMMC_04223 | -
AKGtex: Alpha-ketoglutarate transport via diffusion (extracellular to periplasm) | 2-Oxoglutarate [extracellular space] <-> 2-Oxoglutarate [periplasm] | several | - | NAIGPMMC_02550 or NAIGPMMC_03342 or NAIGPMMC_03527 or NAIGPMMC_04223 | -
ALAALAtex: D-alanyl-D-alanine (DalaDala) transport via diffusion (extracellular to periplasm) | D-Alanyl-D-alanine [extracellular space] <-> D-Alanyl-D-alanine [periplasm] | several | - | NAIGPMMC_02550 or NAIGPMMC_03342 or NAIGPMMC_03527 or NAIGPMMC_04223 | -
ALAtex: L-alanine transport via diffusion (extracellular to periplasm) | L-Alanine [extracellular space] <-> L-Alanine [periplasm] | several | - | NAIGPMMC_02550 or NAIGPMMC_03342 or NAIGPMMC_03527 or NAIGPMMC_04223 | -
ALLTNtex: Allantoin transport via diffusion (extracellular to periplasm) | Allantoin [extracellular space] <-> Allantoin [periplasm] | several | - | NAIGPMMC_02550 or NAIGPMMC_03342 or NAIGPMMC_03527 or NAIGPMMC_04223 | -
ALLtex: Allose transport via diffusion (extracellular to periplasm) | D-Allose [extracellular space] <-> D-Allose [periplasm] | several | - | NAIGPMMC_02550 or NAIGPMMC_03342 or NAIGPMMC_03527 or NAIGPMMC_04223 | -
AMPtex: AMP transport via diffusion (extracellular to periplasm) | AMP [extracellular space] <-> AMP [periplasm] | several | - | NAIGPMMC_02550 or NAIGPMMC_03342 or NAIGPMMC_03527 or NAIGPMMC_04223 | -
ANHGMtex: GlcNAc-anhMurNAc transport via diffusion (extracellular to periplasm) | N-Acetyl-D-glucosamine(anhydrous)N-Acetylmuramic acid [extracellular space] <-> N-Acetyl-D-glucosamine(anhydrous)N-Acetylmuramic acid [periplasm] | several | - | NAIGPMMC_02550 or NAIGPMMC_03342 or NAIGPMMC_03527 or NAIGPMMC_04223 | -
ARBTtex: Arbutin transport via diffusion (extracellular to periplasm) | Arbutin [extracellular space] -> Arbutin [periplasm] | several | - | NAIGPMMC_02550 or NAIGPMMC_03527 or NAIGPMMC_04223 | -
ARBtex: L-arabinose transport via diffusion (extracellular to periplasm) | L-Arabinose [extracellular space] <-> L-Arabinose [periplasm] | several | - | NAIGPMMC_02550 or NAIGPMMC_03342 or NAIGPMMC_03527 or NAIGPMMC_04223 | -
ARGtex: L-arginine transport via diffusion (extracellular to periplasm) | L-Arginine [extracellular space] <-> L-Arginine [periplasm] | several | - | NAIGPMMC_02550 or NAIGPMMC_03342 or NAIGPMMC_03527 or NAIGPMMC_04223 | -
ASCBtex: L-ascorbate transport via diffusion (extracellular to periplasm) | L-Ascorbate [extracellular space] <-> L-Ascorbate [periplasm] | several | - | NAIGPMMC_02550 or NAIGPMMC_03342 or NAIGPMMC_03527 or NAIGPMMC_04223 | -
ASNtex: L-asparagine transport via diffusion (extracellular to periplasm) | L-Asparagine [extracellular space] <-> L-Asparagine [periplasm] | several | - | NAIGPMMC_02550 or NAIGPMMC_03342 or NAIGPMMC_03527 or NAIGPMMC_04223 | -
ASO3tex: Arsenite transport via diffusion (extracellular to periplasm) | Arsenite [extracellular space] <-> Arsenite [periplasm] | several | - | NAIGPMMC_02550 or NAIGPMMC_03342 or NAIGPMMC_03527 or NAIGPMMC_04223 | -
ASPtex: L-aspartate transport via diffusion (extracellular to periplasm) | L-Aspartate [extracellular space] <-> L-Aspartate [periplasm] | several | - | NAIGPMMC_02550 or NAIGPMMC_03342 or NAIGPMMC_03527 or NAIGPMMC_04223 | -
BALAtex: Beta-alanine transport via diffusion (extracellular to periplasm) | Beta-Alanine [extracellular space] <-> Beta-Alanine [periplasm] | several | - | NAIGPMMC_02550 or NAIGPMMC_03342 or NAIGPMMC_03527 or NAIGPMMC_04223 | -
BTNtex: Biotin transport via diffusion (extracellular to periplasm) | Biotin [extracellular space] <-> Biotin [periplasm] | several | - | NAIGPMMC_02550 or NAIGPMMC_03527 or NAIGPMMC_04223 | -
BUTSO3tex: Butanesulfonate transport via diffusion (extracellular to periplasm) | Butanesulfonate [extracellular space] <-> Butanesulfonate [periplasm] | several | - | NAIGPMMC_00321 or NAIGPMMC_02550 or NAIGPMMC_02634 or NAIGPMMC_03342 or NAIGPMMC_03527 or NAIGPMMC_04223 | -
BUTtex: Butyrate transport via diffusion (extracellular to periplasm) | Butyrate (n-C4:0) [extracellular space] <-> Butyrate (n-C4:0) [periplasm] | several | - | NAIGPMMC_00321 or NAIGPMMC_02550 or NAIGPMMC_02634 or NAIGPMMC_03342 or NAIGPMMC_03527 or NAIGPMMC_04223 | -
CA2tex: Calcium (Ca+2) transport via diffusion (extracellular to periplasm) | Calcium [extracellular space] <-> Calcium [periplasm] | several | 3.6.3.8 | NAIGPMMC_00321 or NAIGPMMC_02550 or NAIGPMMC_02634 or NAIGPMMC_03342 or NAIGPMMC_03527 or NAIGPMMC_04223 | -
CD2tex: Cadmium (Cd+2) transport via diffusion (extracellular to periplasm) | Cadmium [extracellular space] <-> Cadmium [periplasm] | several | - | NAIGPMMC_00321 or NAIGPMMC_02550 or NAIGPMMC_02634 or NAIGPMMC_03342 or NAIGPMMC_03527 or NAIGPMMC_04223 | -
CGLYtex: L-Cysteinylglycine transport via diffusion (extracellular to periplasm) | Cys Gly [extracellular space] <-> Cys Gly [periplasm] | several | - | NAIGPMMC_02550 or NAIGPMMC_03342 or NAIGPMMC_03527 or NAIGPMMC_04223 | -
CHLtex: Choline transport via diffusion (extracellular to periplasm) | Choline [extracellular space] <-> Choline [periplasm] | several | - | NAIGPMMC_02550 or NAIGPMMC_03342 or NAIGPMMC_03527 or NAIGPMMC_04223 | -
CHTBStex: Chitobiose transport via diffusion (extracellular to periplasm) | N,N'-diacetylchitobiose [extracellular space] <-> N,N'-diacetylchitobiose [periplasm] | several | - | NAIGPMMC_02413 or NAIGPMMC_02550 or NAIGPMMC_03527 or NAIGPMMC_04223 | -
CITtex: Citrate transport via diffusion (extracellular to periplasm) | Citrate [extracellular space] <-> Citrate [periplasm] | several | - | NAIGPMMC_02550 or NAIGPMMC_03342 or NAIGPMMC_03527 or NAIGPMMC_04223 | -
CLBtex: Cellobiose transport transport via diffusion extracellular to periplasm | Cellobiose [extracellular space] <-> Cellobiose [periplasm] | several | - | NAIGPMMC_02550 or NAIGPMMC_03527 or NAIGPMMC_04223 | -
CLtex: Chloride (Cl-1) transport via diffusion (extracellular to periplasm) | Chloride [extracellular space] <-> Chloride [periplasm] | several | - | NAIGPMMC_00321 or NAIGPMMC_02550 or NAIGPMMC_02634 or NAIGPMMC_03342 or NAIGPMMC_03527 or NAIGPMMC_04223 | -
CMPtex: CMP transport via diffusion (extracellular to periplasm) | CMP [extracellular space] <-> CMP [periplasm] | several | - | NAIGPMMC_02550 or NAIGPMMC_03342 or NAIGPMMC_03527 or NAIGPMMC_04223 | -
CMtex: Chloramphenicol transport via diffusion (extracellular to periplasm) | Chloramphenicol [extracellular space] <-> Chloramphenicol [periplasm] | several | - | NAIGPMMC_02550 or NAIGPMMC_03527 or NAIGPMMC_04223 | -
CO2tex: CO2 transport via diffusion (extracellular to periplasm) | CO2 [extracellular space] <-> CO2 [periplasm] | several | - | NAIGPMMC_00321 or NAIGPMMC_02550 or NAIGPMMC_02634 or NAIGPMMC_03342 or NAIGPMMC_03527 or NAIGPMMC_04223 (can also be spontaneous) | -
COBALT2tex: Cobalt (Co+2) transport via diffusion (extracellular to periplasm) | Co2+ [extracellular space] <-> Co2+ [periplasm] | several | - | NAIGPMMC_00321 or NAIGPMMC_02550 or NAIGPMMC_02634 or NAIGPMMC_03342 or NAIGPMMC_03527 or NAIGPMMC_04223 | -
CRNtex: L-carnitine transport via diffusion (extracellular to periplasm) | L-Carnitine [extracellular space] <-> L-Carnitine [periplasm] | several | - | NAIGPMMC_02550 or NAIGPMMC_03342 or NAIGPMMC_03527 or NAIGPMMC_04223 | -
CSNtex: Cytosine transport via diffusion (extracellular to periplasm) | Cytosine [extracellular space] <-> Cytosine [periplasm] | several | - | NAIGPMMC_02550 or NAIGPMMC_03342 or NAIGPMMC_03527 or NAIGPMMC_04223 | -
CU2tex: Copper (Cu+2) transport via diffusion (extracellular to periplasm) | Copper [extracellular space] <-> Copper [periplasm] | several | - | NAIGPMMC_00321 or NAIGPMMC_02550 or NAIGPMMC_02634 or NAIGPMMC_03342 or NAIGPMMC_03527 or NAIGPMMC_04223 | -
CUtex: Copper (Cu+1) transport via diffusion (extracellular to periplasm) | Cu+ [extracellular space] <-> Cu+ [periplasm] | several | - | NAIGPMMC_00321 or NAIGPMMC_02550 or NAIGPMMC_02634 or NAIGPMMC_03342 or NAIGPMMC_03527 or NAIGPMMC_04223 | -
CYANtex: Cyanide transport via diffusion (extracellular to periplasm) | Hydrogen cyanide [extracellular space] <-> Hydrogen cyanide [periplasm] | several | - | NAIGPMMC_02550 or NAIGPMMC_03342 or NAIGPMMC_03527 or NAIGPMMC_04223 | -
CYNTtex: Cyanate transport via diffusion (extracellular to periplasm) | Cyanate [extracellular space] <-> Cyanate [periplasm] | several | - | NAIGPMMC_02550 or NAIGPMMC_03342 or NAIGPMMC_03527 or NAIGPMMC_04223 | -
CYSDtex: D-cysteine transport via diffusion (extracellular to periplasm) | D-Cysteine [extracellular space] <-> D-Cysteine [periplasm] | several | - | NAIGPMMC_02550 or NAIGPMMC_03342 or NAIGPMMC_03527 or NAIGPMMC_04223 | -
CYStex: L-cysteine transport via diffusion (extracellular to periplasm) | L-Cysteine [extracellular space] <-> L-Cysteine [periplasm] | several | - | NAIGPMMC_02550 or NAIGPMMC_03342 or NAIGPMMC_03527 or NAIGPMMC_04223 | -
CYTDtex: Cytidine transport via diffusion (extracellular to periplasm) | Cytidine [extracellular space] <-> Cytidine [periplasm] | several | - | NAIGPMMC_02550 or NAIGPMMC_03342 or NAIGPMMC_03527 or NAIGPMMC_04223 | -
DALAtex: D-Alanine transport via diffusion (extracellular to periplasm) | D-Alanine [extracellular space] <-> D-Alanine [periplasm] | several | - | NAIGPMMC_02550 or NAIGPMMC_03342 or NAIGPMMC_03527 or NAIGPMMC_04223 | -
DAMPtex: DAMP transport via diffusion (extracellular to periplasm) | DAMP [extracellular space] <-> DAMP [periplasm] | several | - | NAIGPMMC_02550 or NAIGPMMC_03342 or NAIGPMMC_03527 or NAIGPMMC_04223 | -
DAPtex: 1,5-Diaminopentane transport via diffusion (extracellular to periplasm) | 1,5-Diaminopentane [extracellular space] <-> 1,5-Diaminopentane [periplasm] | several | - | NAIGPMMC_02550 or NAIGPMMC_03342 or NAIGPMMC_03527 or NAIGPMMC_04223 | -
DARBtex: D-arabinose transport via diffusion (extracellular to periplasm) | D Arabinose [extracellular space] <-> D Arabinose [periplasm] | several | - | NAIGPMMC_02550 or NAIGPMMC_03527 or NAIGPMMC_04223 | -
DCAtex: Decanoate transport via diffusion (extracellular to periplasm) | Decanoate (n-C10:0) [extracellular space] <-> Decanoate (n-C10:0) [periplasm] | several | - | NAIGPMMC_00165 or NAIGPMMC_02550 or NAIGPMMC_03342 or NAIGPMMC_03527 or NAIGPMMC_04223 | -
DCMPtex: DCMP transport via diffusion (extracellular to periplasm) | DCMP [extracellular space] <-> DCMP [periplasm] | several | - | NAIGPMMC_02550 or NAIGPMMC_03342 or NAIGPMMC_03527 or NAIGPMMC_04223 | -
DDGLCNtex: 2-dehydro-3-deoxy-D-gluconate transport via diffusion (extracellular to periplasm) | 2-Dehydro-3-deoxy-D-gluconate [extracellular space] <-> 2-Dehydro-3-deoxy-D-gluconate [periplasm] | several | - | NAIGPMMC_02550 or NAIGPMMC_03342 or NAIGPMMC_03527 or NAIGPMMC_04223 | -
DGMPtex: DGMP transport via diffusion (extracellular to periplasm) | DGMP [extracellular space] <-> DGMP [periplasm] | several | - | NAIGPMMC_02550 or NAIGPMMC_03342 or NAIGPMMC_03527 or NAIGPMMC_04223 | -
DGSNtex: Deoxyguanosine transport via diffusion (extracellular to periplasm) | Deoxyguanosine [extracellular space] <-> Deoxyguanosine [periplasm] | several | - | NAIGPMMC_02550 or NAIGPMMC_03342 or NAIGPMMC_03527 or NAIGPMMC_04223 | -
DHAtex: Dihydroxyacetone transport via diffusion (extracellular to periplasm) | Dihydroxyacetone [extracellular space] <-> Dihydroxyacetone [periplasm] | several | - | NAIGPMMC_02550 or NAIGPMMC_03342 or NAIGPMMC_03527 or NAIGPMMC_04223 | -
DIMPtex: DIMP transport via diffusion (extracellular to periplasm) | DIMP C10H12N4O7P [extracellular space] <-> DIMP C10H12N4O7P [periplasm] | several | - | NAIGPMMC_02550 or NAIGPMMC_03342 or NAIGPMMC_03527 or NAIGPMMC_04223 | -
DINStex: Deoxyinosine transport via diffusion (extracellular to periplasm) | Deoxyinosine [extracellular space] <-> Deoxyinosine [periplasm] | several | - | NAIGPMMC_02550 or NAIGPMMC_03342 or NAIGPMMC_03527 or NAIGPMMC_04223 | -
DMSOtex: Dimethyl sulfoxide transport via diffusion (extracellular to periplasm) | Dimethyl sulfoxide [extracellular space] <-> Dimethyl sulfoxide [periplasm] | several | - | NAIGPMMC_02550 or NAIGPMMC_03342 or NAIGPMMC_03527 or NAIGPMMC_04223 | -
DMStex: Dimethyl sulfide transport via diffusion (extracellular to periplasm) | Dimethyl sulfide [extracellular space] <-> Dimethyl sulfide [periplasm] | several | - | NAIGPMMC_02550 or NAIGPMMC_03342 or NAIGPMMC_03527 or NAIGPMMC_04223 | -
DOPAtex: Dopamine transport via diffusion (extracellular to periplasm) | Dopamine [extracellular space] <-> Dopamine [periplasm] | several | - | NAIGPMMC_02550 or NAIGPMMC_03342 or NAIGPMMC_03527 or NAIGPMMC_04223 | -
DOXRBCNtex: Doxorubicin transport via diffusion (extracellular to periplasm) | Doxorubicin [extracellular space] <-> Doxorubicin [periplasm] | several | - | NAIGPMMC_02550 or NAIGPMMC_03527 or NAIGPMMC_04223 | -
DRIBtex: Deoxyribose transport via diffusion extracellular to periplasm | Deoxyribose [extracellular space] <-> Deoxyribose [periplasm] | several | - | NAIGPMMC_03342 or NAIGPMMC_03527 or NAIGPMMC_04223 | -
DSERtex: D-serine transport via diffusion (extracellular to periplasm) | D-Serine [extracellular space] <-> D-Serine [periplasm] | several | - | NAIGPMMC_02550 or NAIGPMMC_03342 or NAIGPMMC_03527 or NAIGPMMC_04223 | -
DTMPtex: DTMP transport via diffusion (extracellular to periplasm) | DTMP [extracellular space] <-> DTMP [periplasm] | several | - | NAIGPMMC_02550 or NAIGPMMC_03342 or NAIGPMMC_03527 or NAIGPMMC_04223 | -
DUMPtex: DUMP transport via diffusion (extracellular to periplasm) | DUMP [extracellular space] <-> DUMP [periplasm] | several | - | NAIGPMMC_02550 or NAIGPMMC_03342 or NAIGPMMC_03527 or NAIGPMMC_04223 | -
D_LACtex: D-lactate transport via diffusion (extracellular to periplasm) | D-Lactate [extracellular space] <-> D-Lactate [periplasm] | several | - | NAIGPMMC_02550 or NAIGPMMC_03342 or NAIGPMMC_03527 or NAIGPMMC_04223 | -
ETHAtex: Ethanolamine transport via diffusion (extracellular) | Ethanolamine [extracellular space] <-> Ethanolamine [periplasm] | several | - | NAIGPMMC_02550 or NAIGPMMC_03342 or NAIGPMMC_03527 or NAIGPMMC_04223 | -
ETHSO3tex: Ethanesulfonate transport via diffusion (extracellular to periplasm) | Ethanesulfonate [extracellular space] <-> Ethanesulfonate [periplasm] | several | - | NAIGPMMC_00321 or NAIGPMMC_02550 or NAIGPMMC_02634 or NAIGPMMC_03342 or NAIGPMMC_03527 or NAIGPMMC_04223 | -
ETOHtex: Ethanol transport via diffusion (extracellular to periplasm) | Ethanol [extracellular space] <-> Ethanol [periplasm] | several | - | NAIGPMMC_00321 or NAIGPMMC_02550 or NAIGPMMC_02634 or NAIGPMMC_03342 or NAIGPMMC_03527 or NAIGPMMC_04223 | -
F6Ptex: Fructose 6-phosphate transport via diffusion (extracellular to periplasm) | D-Fructose 6-phosphate [extracellular space] <-> D-Fructose 6-phosphate [periplasm] | several | - | NAIGPMMC_02550 or NAIGPMMC_03342 or NAIGPMMC_03527 or NAIGPMMC_04223 | -
FALDtex: Formaldehyde transport via diffusion (extracellular to periplasm) | Formaldehyde [extracellular space] <-> Formaldehyde [periplasm] | several | - | NAIGPMMC_02550 or NAIGPMMC_03342 or NAIGPMMC_03527 or NAIGPMMC_04223 | -
FE2tex: Iron (II) transport via diffusion (extracellular to periplasm) | Fe2+ [extracellular space] <-> Fe2+ [periplasm] | several | - | NAIGPMMC_00321 or NAIGPMMC_02550 or NAIGPMMC_02634 or NAIGPMMC_03297 or NAIGPMMC_03342 or NAIGPMMC_03527 or NAIGPMMC_04223 | -
FE3tex: Iron (III) transport via diffusion (extracellular to periplasm) | Iron (Fe3+) [extracellular space] <-> Iron (Fe3+) [periplasm] | several | - | NAIGPMMC_00321 or NAIGPMMC_02550 or NAIGPMMC_02634 or NAIGPMMC_03342 or NAIGPMMC_03527 or NAIGPMMC_04223 | -
FOAMtex: Formamide transport via diffusion extracellular to periplasm | Formamide [extracellular space] <-> Formamide [periplasm] | several | - | NAIGPMMC_03342 or NAIGPMMC_03527 or NAIGPMMC_04223 | -
FORtex: Formate transport via diffusion (extracellular to periplasm) | Formate [extracellular space] <-> Formate [periplasm] | several | - | NAIGPMMC_00321 or NAIGPMMC_02550 or NAIGPMMC_02634 or NAIGPMMC_03342 or NAIGPMMC_03527 or NAIGPMMC_04223 | -
FRULYStex: Fructoselysine transporter via diffusion (extracellular) | Fructoselysine [extracellular space] <-> Fructoselysine [periplasm] | several | - | NAIGPMMC_02550 or NAIGPMMC_03342 or NAIGPMMC_03527 or NAIGPMMC_04223 | -
FRUURtex: D-fructuronate transport via diffusion (extracellular) | D-Fructuronate [extracellular space] <-> D-Fructuronate [periplasm] | several | - | NAIGPMMC_02550 or NAIGPMMC_03342 or NAIGPMMC_03527 or NAIGPMMC_04223 | -
FRUtex: D-fructose transport via diffusion (extracellular to periplasm) | D-Fructose [extracellular space] <-> D-Fructose [periplasm] | several | - | NAIGPMMC_00975 or NAIGPMMC_02550 or NAIGPMMC_03342 or NAIGPMMC_03527 or NAIGPMMC_04223 | -
FUCtex: L-fucose transport via diffusion (extracellular to periplasm) | L-Fucose [extracellular space] <-> L-Fucose [periplasm] | several | - | NAIGPMMC_02550 or NAIGPMMC_03342 or NAIGPMMC_03527 or NAIGPMMC_04223 | -
FUMtex: Fumarate transport via diffusion (extracellular to periplasm) | Fumarate [extracellular space] <-> Fumarate [periplasm] | several | - | NAIGPMMC_02550 or NAIGPMMC_03342 or NAIGPMMC_03527 or NAIGPMMC_04223 | -
FUSAtex: Fusidic acid transport via diffusion (extracellular to periplasm) | Fusidic acid [extracellular space] <-> Fusidic acid [periplasm] | several | - | NAIGPMMC_02550 or NAIGPMMC_03527 or NAIGPMMC_04223 | -
G1Ptex: D-glucose 1-phosphate transport via diffusion | D-Glucose 1-phosphate [extracellular space] <-> D-Glucose 1-phosphate [periplasm] | several | - | NAIGPMMC_02550 or NAIGPMMC_03342 or NAIGPMMC_03527 or NAIGPMMC_04223 | -
G3PCtex: Glycero-3-phosphocholine transport via diffusion (extracellular to periplasm) | Sn-Glycero-3-phosphocholine [extracellular space] <-> Sn-Glycero-3-phosphocholine [periplasm] | several | - | NAIGPMMC_02550 or NAIGPMMC_03342 or NAIGPMMC_03527 or NAIGPMMC_04223 | -
G3PEtex: Glycero-3-phosphoethanolamine transport via diffusion (extracellular to periplasm) | Sn-Glycero-3-phosphoethanolamine [extracellular space] <-> Sn-Glycero-3-phosphoethanolamine [periplasm] | several | - | NAIGPMMC_02550 or NAIGPMMC_03342 or NAIGPMMC_03527 or NAIGPMMC_04223 | -
G3PGtex: Glycerophoglycerol transport via diffusion (extracellular to periplasm) | Glycerophosphoglycerol [extracellular space] <-> Glycerophosphoglycerol [periplasm] | several | - | NAIGPMMC_02550 or NAIGPMMC_03342 or NAIGPMMC_03527 or NAIGPMMC_04223 | -
G3PItex: Glycero-3-phospho-1-inositol transport via diffusion (extracellular to periplasm) | Sn-Glycero-3-phospho-1-inositol [extracellular space] <-> Sn-Glycero-3-phospho-1-inositol [periplasm] | several | - | NAIGPMMC_02550 or NAIGPMMC_03342 or NAIGPMMC_03527 or NAIGPMMC_04223 | -
G3PStex: Glycerophosphserine transport via diffusion (extracellular to periplasm) | Glycerophosphoserine [extracellular space] <-> Glycerophosphoserine [periplasm] | several | - | NAIGPMMC_02550 or NAIGPMMC_03342 or NAIGPMMC_03527 or NAIGPMMC_04223 | -
G6Ptex: Glucose 6-phosphate transport via diffusion (extracellular to periplasm) | D-Glucose 6-phosphate [extracellular space] <-> D-Glucose 6-phosphate [periplasm] | several | - | NAIGPMMC_02550 or NAIGPMMC_03342 or NAIGPMMC_03527 or NAIGPMMC_04223 | -
GAL1Ptex: D-galactose 1-phosphate transport via diffusion (extracellular to periplasm) | Alpha-D-Galactose 1-phosphate [extracellular space] <-> Alpha-D-Galactose 1-phosphate [periplasm] | several | - | NAIGPMMC_02550 or NAIGPMMC_03342 or NAIGPMMC_03527 or NAIGPMMC_04223 | -
GALAMtex: D Galactosamine transport transport via diffusion extracellular to periplasm | D Galactosamine C6H13NO5 [extracellular space] <-> D Galactosamine C6H13NO5 [periplasm] | several | - | NAIGPMMC_02550 or NAIGPMMC_03527 or NAIGPMMC_04223 | -
GALBDtex: Beta D-galactose transport via diffusion (extracellular to periplasm) | Beta D-Galactose [extracellular space] <-> Beta D-Galactose [periplasm] | several | - | NAIGPMMC_02550 or NAIGPMMC_03342 or NAIGPMMC_03527 or NAIGPMMC_04223 | -
GALCTNLtex: L-galactonate transport via diffusion (extracellular to periplasm) | L-Galactonate [extracellular space] <-> L-Galactonate [periplasm] | several | - | NAIGPMMC_02550 or NAIGPMMC_03342 or NAIGPMMC_03527 or NAIGPMMC_04223 | -
GALCTNtex: D-galactonate transport via diffusion (extracellular to periplasm) | D-Galactonate [extracellular space] <-> D-Galactonate [periplasm] | several | - | NAIGPMMC_02550 or NAIGPMMC_03342 or NAIGPMMC_03527 or NAIGPMMC_04223 | -
GALCTtex: D-galactarte transport via diffusion (extracellular to periplasm) | D-Galactarate [extracellular space] <-> D-Galactarate [periplasm] | several | - | NAIGPMMC_02550 or NAIGPMMC_03342 or NAIGPMMC_03527 or NAIGPMMC_04223 | -
GALTtex: Galactitol transport via diffusion (extracellular to periplasm) | Galactitol [extracellular space] <-> Galactitol [periplasm] | several | - | NAIGPMMC_02550 or NAIGPMMC_03342 or NAIGPMMC_03527 or NAIGPMMC_04223 | -
GALURtex: D-galacturonate transport via diffusion (extracellular to periplasm) | D-Galacturonate [extracellular space] <-> D-Galacturonate [periplasm] | several | - | NAIGPMMC_00321 or NAIGPMMC_02550 or NAIGPMMC_02634 or NAIGPMMC_03342 or NAIGPMMC_03527 or NAIGPMMC_04223 | -
GALtex: D-galactose transport via diffusion (extracellular to periplasm) | D-Galactose [extracellular space] <-> D-Galactose [periplasm] | several | - | NAIGPMMC_02550 or NAIGPMMC_03342 or NAIGPMMC_03527 or NAIGPMMC_04223 | -
GAMAN6Ptex: D-glucosamine 6-phosphate transport via diffusion (extracellular to periplasm) | D-Glucosamine 6-phosphate [extracellular space] <-> D-Glucosamine 6-phosphate [periplasm] | several | - | NAIGPMMC_02550 or NAIGPMMC_03342 or NAIGPMMC_03527 or NAIGPMMC_04223 | -
GAMtex: D-glucosamine transport via diffusion (extracellular to periplasm) | D-Glucosamine [extracellular space] <-> D-Glucosamine [periplasm] | several | - | NAIGPMMC_02550 or NAIGPMMC_03342 or NAIGPMMC_03527 or NAIGPMMC_04223 | -
GBBTNtex: Gamma-butyrobetaine transport via diffusion (extracellular to periplasm) | Gamma-butyrobetaine [extracellular space] <-> Gamma-butyrobetaine [periplasm] | several | - | NAIGPMMC_02550 or NAIGPMMC_03342 or NAIGPMMC_03527 or NAIGPMMC_04223 | -
GDPtex: GDP transport via diffusion (extracellular to periplasm) | GDP [extracellular space] <-> GDP [periplasm] | several | - | NAIGPMMC_02550 or NAIGPMMC_03342 or NAIGPMMC_03527 or NAIGPMMC_04223 | -
GLCNtex: D-gluconate transport via diffusion (extracellular to periplasm) | D-Gluconate [extracellular space] <-> D-Gluconate [periplasm] | several | - | NAIGPMMC_02550 or NAIGPMMC_03342 or NAIGPMMC_03527 or NAIGPMMC_04223 | -
GLCRtex: D-glucarate transport via diffusion (extracellular to periplasm) | D-Glucarate [extracellular space] <-> D-Glucarate [periplasm] | several | - | NAIGPMMC_02550 or NAIGPMMC_03342 or NAIGPMMC_03527 or NAIGPMMC_04223 | -
GLCUR1Ptex: D-glucuronate 1-phosphate transport via diffusion (extracellular to periplasm) | D-Glucuronate 1-phosphate [extracellular space] <-> D-Glucuronate 1-phosphate [periplasm] | several | - | NAIGPMMC_02550 or NAIGPMMC_03342 or NAIGPMMC_03527 or NAIGPMMC_04223 | -
GLCURtex: D-glucuronat transport via diffusion (extracellular to periplasm) | D-Glucuronate [extracellular space] <-> D-Glucuronate [periplasm] | several | - | NAIGPMMC_00321 or NAIGPMMC_02550 or NAIGPMMC_02634 or NAIGPMMC_03342 or NAIGPMMC_03527 or NAIGPMMC_04223 | -
GLCtex: Glucose transport via diffusion (extracellular to periplasm) | D-Glucose [extracellular space] <-> D-Glucose [periplasm] | several | - | NAIGPMMC_00975 or NAIGPMMC_02550 or NAIGPMMC_03527 or NAIGPMMC_04223 | -
GLNtex: L-glutamine transport via diffusion (extracellular to periplasm) | L-Glutamine [extracellular space] <-> L-Glutamine [periplasm] | several | - | NAIGPMMC_02550 or NAIGPMMC_03342 or NAIGPMMC_03527 or NAIGPMMC_04223 | -
GLUtex: L-glutamate transport via diffusion (extracellular to periplasm) | L-Glutamate [extracellular space] <-> L-Glutamate [periplasm] | several | - | NAIGPMMC_02550 or NAIGPMMC_03342 or NAIGPMMC_03527 or NAIGPMMC_04223 | -
GLYALDtex: Glyceraldehyde transport via diffusion (extracellular to periplasm) | D-Glyceraldehyde [extracellular space] <-> D-Glyceraldehyde [periplasm] | several | - | NAIGPMMC_02550 or NAIGPMMC_03342 or NAIGPMMC_03527 or NAIGPMMC_04223 | -
GLYBtex: Glycine betaine transport via diffusion (extracellular to periplasm) | Glycine betaine [extracellular space] <-> Glycine betaine [periplasm] | several | - | NAIGPMMC_02550 or NAIGPMMC_03342 or NAIGPMMC_03527 or NAIGPMMC_04223 | -